Fatty acid activation in Rhodotorula toruloides NP11
Subsystem of Rhodosporidium toruloides-GEM_v1.3.0 (SysBioChalmers/MESBcourse), a genome-scale metabolic model of Rhodotorula toruloides NP11. It holds 6 reactions and 4 genes.
The model file names no subsystems; reactions are grouped by the subsystem or pathway that their identifiers have in BiGG, VMH, KEGG or MetaCyc, so a group may be only a fragment of its pathway.

- linolenate [endoplasmic reticulum membrane] + 1.29874 prot_M7X6B9 [cytoplasm] + CoA [endoplasmic reticulum membrane] + ATP [endoplasmic reticulum membrane] => linolenoyl-CoA [endoplasmic reticulum membrane] + AMP [endoplasmic reticulum membrane] + diphosphate [endoplasmic reticulum membrane]. fatty-acid--CoA ligase (linolenate), endoplasmic reticulum membrane, encoded by RHTO_00058.
- linolenate [endoplasmic reticulum membrane] + 1.22318 prot_M7WNY8 [cytoplasm] + CoA [endoplasmic reticulum membrane] + ATP [endoplasmic reticulum membrane] => linolenoyl-CoA [endoplasmic reticulum membrane] + AMP [endoplasmic reticulum membrane] + diphosphate [endoplasmic reticulum membrane]. fatty-acid--CoA ligase (linolenate), endoplasmic reticulum membrane, encoded by RHTO_04350.
- linolenate [lipid particle] + 1.29874 prot_M7X6B9 [cytoplasm] + CoA [lipid particle] + ATP [lipid particle] => linolenoyl-CoA [lipid particle] + diphosphate [lipid particle] + AMP [lipid particle]. fatty-acid--CoA ligase (linolenate), lipid particle, encoded by RHTO_00058.
- linolenate [lipid particle] + 1.22318 prot_M7WNY8 [cytoplasm] + CoA [lipid particle] + ATP [lipid particle] => linolenoyl-CoA [lipid particle] + diphosphate [lipid particle] + AMP [lipid particle]. fatty-acid--CoA ligase (linolenate), lipid particle, encoded by RHTO_04350.
- linolenate [peroxisome] + 1.87799 prot_M7X383 [cytoplasm] + ATP [peroxisome] + CoA [peroxisome] => linolenoyl-CoA [peroxisome] + AMP [peroxisome] + diphosphate [peroxisome]. fatty-acid--CoA ligase (linolenate), peroxisome, encoded by RHTO_04941.
- linolenate [peroxisome] + 2.50445 prot_M7WW26 [cytoplasm] + ATP [peroxisome] + CoA [peroxisome] => linolenoyl-CoA [peroxisome] + AMP [peroxisome] + diphosphate [peroxisome]. fatty-acid--CoA ligase (linolenate), peroxisome, encoded by RHTO_04957.